One subsystem of Reduced_model_CF_ZeLa_P4_Bio146 (LewisLabUCSD/iCHO3K), a genome-scale metabolic model of an organism or community that the file does not name: 70 reactions and 119 genes.

1. glycerol kinase, EC 2.7.1.30
   atp c10h12n5o13p3 + glycerol => H+ + adp c10h12n5o10p2 + glycerol 3-phosphate  (mitochondrion)
   Genes: Gk5

2. CDP-Diacylglycerol-Glycerol-3-Phosphate 3-Phosphatidyltransferase
   glycerol 3-phosphate + cytidine-5'-diphosphate-diacylglycerol => H+ + cmp c9h12n3o8p + phosphatidyl glycerol phosphate  (mitochondrion)
   Genes: Pgs1

3. glycerol-3-phosphate acyltransferase
   glycerol 3-phosphate + rtotalcoa => CoA + lysophosphatidic acid  (mitochondrion)
   Genes: Gpam or Gpat2

4. 1-acylglycerol-3-phosphate O-acyltransferase 1
   rtotal2coa + lysophosphatidic acid => CoA + phosphatidate(2-)  (mitochondrion)
   Genes: Agpat5 or Gpat2 or Agpat4 or Abhd5 or Mboat2 or Gpat3 or Agpat2 or Agpat1 or Agpat5 or Agpat3 or Lclat1

5. phosphatidate cytidylyltransferase
   H+ + ctp c9h12n3o14p3 + phosphatidate(2-) => diphosphate + cytidine-5'-diphosphate-diacylglycerol  (mitochondrion)
   Genes: Cds1 or Cds2

6. Formate Dehydrogenase
   2 H+ + 2 NADPH + palmitoyl-coa (n-c16:0coa) => CoA + 2 NADP+ + hexadecanol  (peroxisome)
   Genes: LOC100758702 or Far1

7. 1-Acyl-Glycerone-3-Phosphate:Long-Chain-Alcohol O-3-Phospho-2-Oxopropanyltransferase
   Dihydroxyacetone phosphate acyl ester + hexadecanol => hexadecanoate (n-c16:0) + o-alkylglycerone phosphate(2-)  (peroxisome)
   Genes: Agps

8. ATP:Glycerone Phosphotransferase
   atp c10h12n5o13p3 + dihydroxyacetone => H+ + adp c10h12n5o10p2 + dihydroxyacetone phosphate  (extracellular space)
   Genes: Tkfc

9. Phosphatidylserine decarboxylase
   H+ + phosphatidylserine => co2 + phosphatidylethanolamine  (mitochondrion)
   Genes: Pisd

10. phosphatidylethanolamine N-methyltransferase
   3 s-adenosyl-l-methionine + phosphatidylethanolamine => 3 H+ + 3 s-adenosyl-l-homocysteine + phosphatidylcholine  (mitochondrion)
   Genes: Pemt

11. choline phosphatase
   h2o + phosphatidylcholine => H+ + choline c5h14no + phosphatidate(2-)  (mitochondrion)
   Genes: Pld1

12. Alcohol Dehydrogenase (NADP+)
   NADPH + Dihydroxyacetone phosphate acyl ester => H+ + NADP+ + lysophosphatidic acid  (cytosol)
   Genes: Akr1a1

13. Acylglycerol kinase
   atp c10h12n5o13p3 + Diacylglycerol => H+ + adp c10h12n5o10p2 + phosphatidate(2-)  (mitochondrion)
   Genes: Agk

14. Beta-Galactosidase, Lysosomal
   h2o + ganglioside gm1 => d-galactose + n-acetyl-beta-d-galactosaminyl-(1->4)-[alpha-n-acetylneuraminosyl-(2->3)]-beta-d-galactosyl-beta-d-glucosyl-(1<->1)-ceramide anion  (lysosome)
   Genes: (Ctsa and Glb1 and Galns and Neu1 and Psap) or (Ctsa and Glb1 and Galns and Neu1 and Gm2a) or (Ctsa and Glb1 and Psap) or (Ctsa and Glb1 and Gm2a)

15. Hexosaminidase A, Lysosomal
   h2o + n-acetyl-beta-d-galactosaminyl-(1->4)-[alpha-n-acetylneuraminosyl-(2->3)]-beta-d-galactosyl-beta-d-glucosyl-(1<->1)-ceramide anion => n-acetyl-d-galactosamine + alpha-n-acetylneuraminosyl-(2->3)-beta-d-galactosyl-(1->4)-beta-d-glucosylceramide(1-); gm3  (lysosome)
   Genes: Hexa and (LOC100756951 or LOC100756663 or LOC100766960) and Gm2a

16. Diacylglycerol phosphate kinase
   atp c10h12n5o13p3 + Diacylglycerol => H+ + adp c10h12n5o10p2 + phosphatidate(2-)  (cytosol)
   Genes: Agk

17. phosphatidate cytidylyltransferase
   H+ + phosphatidate(2-) + ctp c9h12n3o14p3 => diphosphate + cytidine-5'-diphosphate-diacylglycerol  (cytosol)
   Genes: Cds1 or Cds2

18. phosphatidyl-CMP: glycerophosphate phosphatidyltransferase
   glycerol 3-phosphate + cytidine-5'-diphosphate-diacylglycerol => H+ + cmp c9h12n3o8p + phosphatidyl glycerol phosphate  (cytosol)
   Genes: Pgs1

19. alkyl acylglycerol phosphoethanolamine transferase
   H+ + 1-alkyl 2-acylglycerol + cdpethanolamine c11h19n4o11p2 <=> h2o + cmp c9h12n3o8p + 1-alkyl 2-acylglycerol 3-phosphoethanolamine  (cytosol)
   Genes: Cept1

20. phosphatidylinositol synthase (Homo sapiens)
   cytidine-5'-diphosphate-diacylglycerol + myo-inositol <=> H+ + 1-phosphatidyl-1d-myo-inositol(1-) + cmp c9h12n3o8p  (cytosol)
   Genes: Cdipt

21. cardiolipin synthase (cho)
   cytidine-5'-diphosphate-diacylglycerol + phosphatidylglycerol(1-) <=> H+ + cardiolipin + cmp c9h12n3o8p  (cytosol)
   Genes: LOC113833799

22. phosphatidylinositol 4-kinase
   atp c10h12n5o13p3 + 1-phosphatidyl-1d-myo-inositol(1-) => H+ + adp c10h12n5o10p2 + 1-phosphatidyl-1d-myo-inositol 4-phosphate(3-)  (cytosol)
   Genes: Pi4kb or Pi4k2a or Pi4ka

23. phosphatidylinositol 4-phosphate 5-kinase
   atp c10h12n5o13p3 + 1-phosphatidyl-1d-myo-inositol 4-phosphate(3-) => H+ + adp c10h12n5o10p2 + phosphatidylinositol 4,5-bisphosphate  (cytosol)
   Genes: LOC100750926 or Pip5k1a or Pip5k1c

24. phospholipase A2 (phosphatidylinositol)
   h2o + 1-phosphatidyl-1d-myo-inositol(1-) => H+ + r total 2 position + lysophosphatidylinositol  (cytosol)
   Genes: Pla2g4a or Pla2g4c or Pla2g4d or Pla2g4e or Pla2g4f or Pla2g6 or Pnpla1 or Pla2g4b

25. alkyl glycerol phosphate acyltransferase
   H+ + r total 2 position + o-alkylglycerone phosphate(2-) => h2o + 1-alkyl 2-acylglycerol 3-phosphate  (cytosol)
   Genes: Agpat1

26. alkyl glycerol phosphate hydrolase
   h2o + 1-alkyl 2-acylglycerol 3-phosphate => phosphate + 1-alkyl 2-acylglycerol  (cytosol)

27. CDPethanolamine:1-Alkyl-2-Acylglycerol Ethanolaminephosphotransferase
   1-alkyl 2-acylglycerol + cdpethanolamine c11h19n4o11p2 => cmp c9h12n3o8p + 1-alkyl 2-acylglycerol 3-phosphoethanolamine  (cytosol)
   Genes: Cept1 or Selenoi

28. alkyl acylglycerol phosphocholine transferase
   cdpcholine c14h25n4o11p2 + 1-alkyl 2-acylglycerol => H+ + h2o + 1-alkyl 2-acylglycerol 3-phosphocholine + cmp c9h12n3o8p  (cytosol)
   Genes: Cept1

29. Phospholipase A2 - Alkyl Acyl Pchol
   h2o + 1-alkyl 2-acylglycerol 3-phosphocholine => H+ + 1-alkyl 2-lysoglycerol 3-phosphocholine + r total 2 position  (cytosol)
   Genes: Pla2g4a or Pla2g4c or Pla2g4d or Pla2g4e or Pla2g4f or Pla2g6 or Pnpla1 or LOC100768312 or Pla2g4b or Pla2g6

30. Acyl Coenzyme A:1-Alkyl-Sn-Glycero-3-Phosphocholine O-Acyltransferase
   rtotalcoa c + 1-alkyl 2-lysoglycerol 3-phosphocholine => CoA + 1-alkyl 2-acylglycerol 3-phosphocholine  (cytosol)
   Genes: Lpcat2 or Lpcat3 or LOC103161085 or Lpcat4

31. alkyl glycerol phosphocholine acetyl transferase
   acetyl-coa + 1-alkyl 2-lysoglycerol 3-phosphocholine => CoA + 1-alkyl 2-acteylglycerol 3-phosphocholine  (cytosol)
   Genes: LOC100768815 or Lpcat2 or LOC103161085 or Lpcat3 or Lpcat4 or Lpgat1

32. Platelet-activating factor acetylhydrolase
   h2o + 1-alkyl 2-acteylglycerol 3-phosphocholine => H+ + acetate + 1-alkyl 2-lysoglycerol 3-phosphocholine  (cytosol)
   Genes: Pafah2 or (LOC100774126 and Pafah1b3) or Pafah1b1 or LOC100774126 or Pafah1b3

33. Lysophosphatidylinositol acyltransferase
   rtotalcoa c + lysophosphatidylinositol => CoA + 1-phosphatidyl-1d-myo-inositol(1-)  (cytosol)
   Genes: Mboat7

34. Phosphatidylglycerol phosphate phosphatase (cho)
   h2o + phosphatidyl glycerol phosphate => phosphate + phosphatidylglycerol(1-)  (cytosol)
   Genes: Ptpmt1

35. Alpha-Galactosidase, Lysosomal
   h2o + trihexosyl ceramide => d-galactose + galactosyl glucosyl ceramide  (lysosome)
   Genes: Gla and Psap

36. 1- (Sn-Glycero-3-Phospho)-1D-Myo-Inositol Glycerophosphohydrolase
   h2o + sn-glycero-3-phospho-1-inositol => H+ + glycerol 3-phosphate + myo-inositol  (cytosol)
   Genes: Gde1

37. Glycerol-3-Phosphate Dehydrogenase (NAD), EC 1.1.1.8, 1.1.1.94
   NAD+ + glycerol 3-phosphate <=> H+ + NADH + dihydroxyacetone phosphate  (cytosol)
   Genes: Gpd1 or Gpd1l

38. alkaline phosphatase, EC 3.1.3, 3.1.3.1, 3.1.3.2
   h2o + dihydroxyacetone phosphate => phosphate + glycerone, dihydroxyacetone  (cytosol)
   Genes: LOC100751774 or Alpl or LOC100751196 or LOC113833527 or LOC100750903

39. dihydroxyacetone kinase, EC 2.7.1.29
   atp c10h12n5o13p3 + glycerone, dihydroxyacetone => H+ + adp c10h12n5o10p2 + dihydroxyacetone phosphate  (cytosol)
   Genes: Tkfc

40. glycerol-3-phosphate acyltransferase
   glycerol 3-phosphate + rtotalcoa c => CoA + lysophosphatidic acid  (cytosol)
   Genes: Gpam or Gpat3 or Gpat4 or Gpat2

41. Sn-Glycero-3-Phospho-1-Inositol Inositolphosphohydrolase
   h2o + sn-glycero-3-phospho-1-inositol <=> H+ + glycerol + 1d-myo-inositol 1-phosphate(2-)  (cytosol)
   Genes: Gdpd2

42. Ceramide phosphate Phosphatase
   h2o + ceramide 1-phosphate(2-) => phosphate + n-acylsphingosine  (cytosol)
   Genes: Plpp3 or Plpp1 or Plpp2 or Plpp5 or Plpp7

43. choline phosphate cytididyltransferase, EC 2.7.7.15
   H+ + ctp c9h12n3o14p3 + choline phosphate c5h13no4p => diphosphate + cdpcholine c14h25n4o11p2  (cytosol)
   Genes: Pcyt1a or Pcyt1b

44. choline phosphotransferase
   Diacylglycerol + cdpcholine c14h25n4o11p2 => H+ + phosphatidylcholine + cmp c9h12n3o8p  (cytosol)
   Genes: Cept1 or Chpt1

45. Phospholipase A2, cytosolic
   h2o + phosphatidylcholine => H+ + lysophosphatidylcholine + r total 2 position  (cytosol)
   Genes: Pla2g6 or Pla2g3 or Pla2g4a or Pla2g12a or Pla2g5 or Pla2g2f or Pla2g4b or Pla2g4e or Pla2g4c or Pla2g4f or LOC100768312 or Pla2g2a or Pla2g2e or Pla2g4d

46. lysophospholipase
   h2o + lysophosphatidylcholine => H+ + rtotal c + sn-glycero-3-phosphocholine  (cytosol)
   Genes: Pla2g4a or Lypla1 or LOC100759021

47. Glycerophosphodiester phosphodiesterase (Glycerophosphocholine), EC 3.1.4.2, 3.1.4.46
   h2o + sn-glycero-3-phosphocholine => H+ + glycerol 3-phosphate + choline c5h14no  (cytosol)
   Genes: Gpcpd1

48. Phosphatidylserine synthase 1 cho
   l-serine + phosphatidylcholine <=> phosphatidylserine + choline c5h14no  (cytosol)
   Genes: Ptdss1

49. Phosphatidylserine synthase 2 cho
   l-serine + phosphatidylethanolamine <=> phosphatidylserine + ethanolamine  (cytosol)
   Genes: LOC100763873 or Ptdss2 or Ptdss1

50. Ethanolamine kinase, EC 2.7.1.82
   atp c10h12n5o13p3 + ethanolamine => H+ + adp c10h12n5o10p2 + ethanolamine phosphate c2h7no4p  (cytosol)
   Genes: Etnk2 or Etnk1 or (Chkb and Chka)

51. phosphoethanolamine cytidyltransferase, EC 2.7.7.14
   H+ + ctp c9h12n3o14p3 + ethanolamine phosphate c2h7no4p => diphosphate + cdpethanolamine c11h19n4o11p2  (cytosol)
   Genes: Pcyt2

52. ethanolamine phosphotransferase, EC 2.7.8.1
   Diacylglycerol + cdpethanolamine c11h19n4o11p2 => H+ + phosphatidylethanolamine + cmp c9h12n3o8p  (cytosol)
   Genes: Cept1 or Selenoi

53. GapFill-R02056
   s-adenosyl-l-methionine + phosphatidylethanolamine <=> s-adenosyl-l-homocysteine + phosphatidyl-n-methylethanolamine  (cytosol)
   Genes: Pemt

54. RE0066, EC 2.1.1.103, 2.1.1.16, 2.1.1.71
   s-adenosyl-l-methionine + phosphatidyl-n-methylethanolamine => 2 H+ + s-adenosyl-l-homocysteine + phosphatidyl-n-dimethylethanolamine  (cytosol)

55. S-Adenosyl-L-Methionine:Phosphatidyl-N-Dimethylethanolamine N-Methyltransferase, EC 2.1.1.16, 2.1.1.71
   s-adenosyl-l-methionine + phosphatidyl-n-dimethylethanolamine => s-adenosyl-l-homocysteine + phosphatidylcholine  (cytosol)
   Genes: Pemt

56. Phospholipase D
   h2o + phosphatidylethanolamine => H+ + phosphatidate(2-) + ethanolamine  (cytosol)
   Genes: Pld1 or Pld3 or Pld2 or Pld4

57. S-Adenosyl-L-Methionine:Phosphatidylethanolamine N-Methyltransferase
   s-adenosyl-l-methionine + phosphatidylethanolamine => 2 H+ + s-adenosyl-l-homocysteine + pe-nme-ld-pool  (cytosol)
   Genes: Pemt

58. S-Adenosyl-L-Methionine:Phosphatidyl-N-Methylethanolamine N-Methyltransferase
   s-adenosyl-l-methionine + pe-nme-ld-pool => H+ + s-adenosyl-l-homocysteine + phosphatidyl-n-dimethylethanolamine  (cytosol)
   Genes: Pemt

59. phospholipase A2 (phosphatidylethanolamine)
   h2o + phosphatidylethanolamine => H+ + lysophosphatidylethanolamine + r total 2 position  (cytosol)
   Genes: Pla2g4d or Pla2g4f or Pla2g4b or Pla2g3 or Pla2g2f or LOC100761323 or Pla2g5 or Pla2g10 or Pla2g2d or Pla2g2e or Pla2g2a

60. Lysophospholipase
   h2o + lysophosphatidylethanolamine => H+ + r total 2 position + sn-glycerol-3-pe  (cytosol)
   Genes: Lypla2 or Pnpla6 or Pla2g15 or Pla2g4a or Pnpla7 or Pnpla8 or Plb1 or Aspg or Clcf1

61. Sn-Glycero-3-Phosphoethanolamine Glycerophosphohydrolase
   h2o + sn-glycerol-3-pe => H+ + glycerol 3-phosphate + ethanolamine  (cytosol)
   Genes: Gpcpd1

62. Lysophosphatidylethanolamine acyltransferase
   lysophosphatidylethanolamine + rtotalcoa c => CoA + phosphatidylethanolamine  (cytosol)
   Genes: Lpcat2 or Lpcat3 or LOC103161085 or Lpcat4

63. BiGGRxn49
   H+ + phosphatidylserine <=> co2 + phosphatidylethanolamine  (cytosol)
   Genes: Pisd

64. Sphinganine 1-phosphate aldolase
   ethanolamine phosphate c2h7no4p + hexadecanal c16h32o => sphinganine 1 phosphate c18h39no5p  (cytosol)
   Genes: Sgpl1

65. phospholipase A2 (phosphatidylserine)
   h2o + phosphatidylserine => H+ + r total 2 position + lysophosphatidylserine  (cytosol)
   Genes: Ddhd1 or Pla1a

66. Lysophosphatidylserine acyltransferase
   rtotalcoa c + lysophosphatidylserine => CoA + phosphatidylserine  (cytosol)
   Genes: Lpcat3 or Lpcat4 or Mboat1

67. Glycerophosphocholine Phosphodiesterase
   h2o + sn-glycero-3-phosphocholine => H+ + choline c5h14no + glycerol 2-phosphate  (cytosol)
   Genes: Gpcpd1

68. Lysophosphatidylcholine acyltransferase
   rtotalcoa c + lysophosphatidylcholine => CoA + phosphatidylcholine  (cytosol)
   Genes: LOC100768815 or Lpcat2 or LOC103161085 or Lpcat3 or Lpcat4

69. dilysocardiolipin acyltransferase
   H+ + rtotalcoa c + 2,2'-dilysocardiolipin => CoA + monolysocardiolipin  (cytosol)
   Genes: Lclat1

70. phospholipase A2 (monolysocardiolipin)
   h2o + monolysocardiolipin => 2 H+ + r total 2 position + 2,2'-dilysocardiolipin  (cytosol)
   Genes: Pla2g4a or Pla2g4c or Pla2g4d or Pla2g4e or Pla2g4f or Pla2g6 or Pnpla1 or Pla2g4b

Genes: Gpd1, Gpd1l, Pemt, Gk5, Gpcpd1, Pgs1, Pld1, Pld3, Pld2, Pld4, Lypla2, Pnpla6, Pla2g15, Pla2g4a, Pnpla7, Pnpla8, Plb1, Aspg, Clcf1, LOC100758702, Far1, Agps, Cept1, Selenoi, Lpcat2, Lpcat3, LOC103161085, Lpcat4, Tkfc, Lypla1, LOC100759021, Pafah2, LOC100774126, Pafah1b3, Pafah1b1, LOC100768815, Lpgat1, Pcyt2, Ptpmt1, LOC100750926, Pip5k1a, Pip5k1c, Pi4kb, Pi4k2a, Pi4ka, Pla2g4c, Pla2g4d, Pla2g4e, Pla2g4f, Pla2g6, Pnpla1, LOC100768312, Pla2g4b, Pla2g3, Pla2g12a, Pla2g5, Pla2g2f, Pla2g2a, Pla2g2e, Pisd, Ptdss1, LOC100763873, Ptdss2, Akr1a1, Agk, Agpat5, Gpat2, Agpat4, Abhd5, Mboat2, Gpat3, Agpat2, Agpat1, Agpat3, Lclat1, Ctsa, Glb1, Galns, Neu1, Psap, Gm2a, Gla, Gde1, Gdpd2, Hexa, LOC100756951, LOC100756663, LOC100766960, Plpp3, Plpp1, Plpp2, Plpp5, Plpp7, Mboat7, Mboat1, Ddhd1, Pla1a, LOC100761323, Pla2g10, Pla2g2d, Sgpl1, Gpam, Gpat4, LOC100751774, Alpl, LOC100751196, LOC113833527, LOC100750903, Cdipt, Cds1, Cds2, Chpt1, Pcyt1a, Pcyt1b, LOC113833799, Etnk2, Etnk1, Chkb, Chka

Subsystem: GLYCEROPHOSPHOLIPID METABOLISM